Valine, leucine and isoleucine biosynthesis in Sphingopyxis witflariensis
Subsystem of 173675.0 (lanl/friendlyNets), a genome-scale metabolic model of Sphingopyxis witflariensis. It holds 13 reactions and 14 genes.
The model file names no subsystems; reactions are grouped by the subsystem or pathway that their identifiers have in BiGG, VMH, KEGG or MetaCyc, so a group may be only a fragment of its pathway.

1. (R)-2,3-Dihydroxy-3-methylpentanoate:NADP+ oxidoreductase (isomerizing), EC 1.1.1.86
   2,3-Dihydroxy-3-methylvalerate + NADP <-> (R)-3-Hydroxy-3-methyl-2-oxopentanoate + NADPH + H+  (cytosol)
   Genes: WP_088474289.1

2. L-Valine:pyruvate aminotransferase, EC 2.6.1.66
   Pyruvate + L-Valine <-> L-Alanine + 3-Methyl-2-oxobutanoate  (cytosol)
   Genes: WP_088471378.1

3. acetyl-CoA:3-methyl-2-oxobutanoate C-acetyltransferase (thioester-hydrolysing, carboxymethyl-forming), EC 2.3.3.13, 4.1.3.12
   H2O + Acetyl-CoA + 3-Methyl-2-oxobutanoate -> 2-Isopropylmalate + CoA + H+  (cytosol)
   Genes: WP_088474239.1

4. 2-Isopropylmalate hydro-lyase, EC 4.2.1.33
   2-Isopropylmalate <-> H2O + 2-Isopropylmaleate  (cytosol)
   Genes: ((WP_088472827.1 or WP_088472372.1) and (WP_088472651.1 or WP_088472826.1)) or WP_088472651.1 or WP_088472826.1 or WP_088472827.1 or WP_088472372.1

5. 3-Isopropylmalate hydro-lyase, EC 4.2.1.33
   3-Isopropylmalate <-> 2-Isopropylmaleate + H2O  (cytosol)
   Genes: ((WP_088472827.1 or WP_088472372.1) and (WP_088472651.1 or WP_088472826.1)) or WP_088472651.1 or WP_088472826.1 or WP_088472827.1 or WP_088472372.1

6. 3-Isopropylmalate:NAD+ oxidoreductase, EC 1.1.1.85
   NAD + 3-Isopropylmalate <-> 2-isopropyl-3-oxosuccinate + NADH + H+  (cytosol)
   Genes: WP_088471113.1

7. 2-Oxo-4-methyl-3-carboxypentanoate decarboxylation
   H+ + 2-isopropyl-3-oxosuccinate -> CO2 + 4MOP  (cytosol)

8. L-Isoleucine:NAD+ oxidoreductase(deaminating), EC 1.4.1.9
   H2O + NAD + L-Isoleucine <-> NADH + NH3 + H+ + 3MOP  (cytosol)
   Genes: WP_088473777.1 or WP_088474267.1

9. (R)-2,3-Dihydroxy-3-methylpentanoate hydro-lyase, EC 4.2.1.9
   2,3-Dihydroxy-3-methylvalerate -> H2O + 3MOP  (cytosol)
   Genes: WP_088471272.1

10. (2R,3S)-3-methylmalate:NAD+ oxidoreductase, EC 1.1.1.85
   NADH + CO2 + 2-Oxobutyrate <-> D-erythro-3-Methylmalate + NAD  (cytosol)
   Genes: WP_088471113.1

11. (R)-2,3-Dihydroxy-3-methylbutanoate:NADP+ oxidoreductase (isomerizing), EC 1.1.1.86
   NADP + 2,3-Dihydroxy-isovalerate <-> 2-Oxo-3-hydroxyisovalerate + NADPH + H+  (cytosol)
   Genes: WP_088474289.1

12. pyruvate:2-oxobutanoate acetaldehydetransferase (decarboxylating), EC 2.2.1.6
   Pyruvate + H+ + 2-Oxobutyrate -> 2-Aceto-2-hydroxybutanoate + CO2  (cytosol)
   Genes: WP_088474229.1 or WP_088471395.1 or WP_164499278.1

13. (S)-2-Aceto-2-hydroxybutanoate:NADP+ oxidoreductase (isomerizing), EC 1.1.1.86, 5.4.99.3
   2-Aceto-2-hydroxybutanoate -> (R)-3-Hydroxy-3-methyl-2-oxopentanoate  (cytosol)

Genes: WP_088474239.1, WP_088474289.1, WP_088471378.1, WP_088472827.1, WP_088472372.1, WP_088472651.1, WP_088472826.1, WP_088471113.1, WP_088473777.1, WP_088474267.1, WP_088471272.1, WP_088474229.1, WP_088471395.1, WP_164499278.1